Pyruvate metabolism in an organism or community that the file does not name
Subsystem of Dred (TANG-Wentao/SRP_MetabolicModel), a genome-scale metabolic model of an organism or community that the file does not name. It holds 4 reactions and 11 genes.
The model file names no subsystems; reactions are grouped by the subsystem or pathway that their identifiers have in BiGG, VMH, KEGG or MetaCyc, so a group may be only a fragment of its pathway.

1. (S)-Malate:NADP+ oxidoreductase(oxaloacetate-decarboxylating) (rxn00161_c0), EC 1.1.1.40
   L-Malate + NADP → NADPH + Pyruvate + CO2  (cytosol)
   Genes: DRED_RS15745

2. ATP:pyruvate,water phosphotransferase (rxn00147_c0), EC 2.7.9.2
   Pyruvate + ATP + H2O → 3 H+ + Phosphoenolpyruvate + AMP + Phosphate  (cytosol)
   Genes: DRED_RS13135

3. ATP:pyruvate,phosphate phosphotransferase (rxn00151_c0), EC 2.7.9.1
   Phosphate + ATP + Pyruvate ⇌ AMP + PPi + 2 H+ + Phosphoenolpyruvate  (cytosol)
   Genes: DRED_RS13150

4. Acetyl-CoA:formate C-acetyltransferase (rxn00157_c0), EC 2.3.1.54
   CoA + Pyruvate → Acetyl-CoA + Formate  (cytosol)
   Genes: DRED_RS00235 and DRED_RS14675 and DRED_RS15795 and DRED_RS00240 and DRED_RS17415 and DRED_RS14665 and DRED_RS15800 and DRED_RS17410

Genes: DRED_RS13135, DRED_RS13150, DRED_RS00235, DRED_RS14675, DRED_RS15795, DRED_RS00240, DRED_RS17415, DRED_RS14665, DRED_RS15800, DRED_RS17410, DRED_RS15745